Formation and hydrolysis of cholesterol esters in Homo sapiens
Subsystem of blankName (saracardoso/Metabolic_Models), a genome-scale metabolic model of Homo sapiens. It holds 173 reactions and 4 genes.

1. MAR03538, EC 3.1.1.13
   cholesterol-ester-laur + H2O -> cholesterol + H+ + lauric acid  (lysosome)
   Genes: LIPA or CEL Closed in the default model.

2. MAR03539, EC 3.1.1.13
   cholesterol-ester-tridec + H2O -> cholesterol + H+ + tridecylic acid  (lysosome)
   Genes: LIPA or CEL Closed in the default model.

3. MAR03540, EC 3.1.1.13
   cholesterol-ester-myrist + H2O -> cholesterol + H+ + myristic acid  (lysosome)
   Genes: LIPA or CEL Closed in the default model.

4. MAR03541, EC 3.1.1.13
   cholesterol-ester-9-tetrade + H2O -> (9E)-tetradecenoic acid + cholesterol + H+  (lysosome)
   Genes: LIPA or CEL Closed in the default model.

5. MAR03542, EC 3.1.1.13
   cholesterol-ester-7-tetrade + H2O -> (7Z)-tetradecenoic acid + cholesterol + H+  (lysosome)
   Genes: LIPA or CEL Closed in the default model.

6. MAR03543, EC 3.1.1.13
   cholesterol-ester-5-tetra + H2O -> cholesterol + H+ + physeteric acid  (lysosome)
   Genes: LIPA or CEL Closed in the default model.

7. MAR03544, EC 3.1.1.13
   cholesterol-ester-penta + H2O -> cholesterol + H+ + pentadecylic acid  (lysosome)
   Genes: LIPA or CEL Closed in the default model.

8. MAR03545, EC 3.1.1.13
   cholesterol-ester-palm + H2O -> cholesterol + H+ + palmitate  (lysosome)
   Genes: LIPA or CEL
   Evidence: PMID 11230747, 8112342 Closed in the default model.

9. MAR03546, EC 3.1.1.13
   cholesterol-ester-7-hexa + H2O -> 7-palmitoleic acid + cholesterol + H+  (lysosome)
   Genes: LIPA or CEL Closed in the default model.

10. MAR03547, EC 3.1.1.13
   cholesterol-ester-palmn + H2O -> cholesterol + H+ + palmitolate  (lysosome)
   Genes: LIPA or CEL Closed in the default model.

11. MAR03548, EC 3.1.1.13
   cholesterol-ester-hepta + H2O -> cholesterol + H+ + margaric acid  (lysosome)
   Genes: LIPA or CEL Closed in the default model.

12. MAR03549, EC 3.1.1.13
   cholesterol-ester-10-hepta + H2O -> (10Z)-heptadecenoic acid + cholesterol + H+  (lysosome)
   Genes: LIPA or CEL Closed in the default model.

13. MAR03550, EC 3.1.1.13
   cholesterol-ester-9-heptade + H2O -> 9-heptadecylenic acid + cholesterol + H+  (lysosome)
   Genes: LIPA or CEL Closed in the default model.

14. MAR03551, EC 3.1.1.13
   cholesterol-ester-stea + H2O -> cholesterol + H+ + stearate  (lysosome)
   Genes: LIPA or CEL
   Evidence: PMID 11230747, 8112342 Closed in the default model.

15. MAR03552, EC 3.1.1.13
   cholesterol-ester-ol + H2O -> cholesterol + H+ + oleate  (lysosome)
   Genes: LIPA or CEL
   Evidence: PMID 11230747, 8112342 Closed in the default model.

16. MAR03553, EC 3.1.1.13
   cholesterol-ester-13-octade + H2O -> (13Z)-octadecenoic acid + cholesterol + H+  (lysosome)
   Genes: LIPA or CEL Closed in the default model.

17. MAR03554, EC 3.1.1.13
   cholesterol-ester-cis-vac + H2O -> cholesterol + cis-vaccenic acid + H+  (lysosome)
   Genes: LIPA or CEL Closed in the default model.

18. MAR03555, EC 3.1.1.13
   cholesterol-ester-9-octa + H2O -> cholesterol + elaidate + H+  (lysosome)
   Genes: LIPA or CEL Closed in the default model.

19. MAR03556, EC 3.1.1.13
   cholesterol-ester-7-octade + H2O -> (7Z)-octadecenoic acid + cholesterol + H+  (lysosome)
   Genes: LIPA or CEL Closed in the default model.

20. MAR03557, EC 3.1.1.13
   cholesterol-ester-6,9-octa + H2O -> (6Z,9Z)-octadecadienoic acid + cholesterol + H+  (lysosome)
   Genes: LIPA or CEL Closed in the default model.

21. MAR03558, EC 3.1.1.13
   cholesterol-ester-nanode + H2O -> cholesterol + H+ + nonadecylic acid  (lysosome)
   Genes: LIPA or CEL Closed in the default model.

22. MAR03559, EC 3.1.1.13
   cholesterol-ester-eico + H2O -> cholesterol + eicosanoate + H+  (lysosome)
   Genes: LIPA or CEL Closed in the default model.

23. MAR03560, EC 3.1.1.13
   cholesterol-ester-13-eicose + H2O -> (13Z)-eicosenoic acid + cholesterol + H+  (lysosome)
   Genes: LIPA or CEL Closed in the default model.

24. MAR03561, EC 3.1.1.13
   cholesterol-ester-11-eico + H2O -> cholesterol + cis-gondoic acid + H+  (lysosome)
   Genes: LIPA or CEL Closed in the default model.

25. MAR03562, EC 3.1.1.13
   cholesterol-ester-9-eicose + H2O -> 9-eicosenoic acid + cholesterol + H+  (lysosome)
   Genes: LIPA or CEL Closed in the default model.

26. MAR03563, EC 3.1.1.13
   cholesterol-ester-8,11-eico + H2O -> 8,11-eicosadienoic acid + cholesterol + H+  (lysosome)
   Genes: LIPA or CEL Closed in the default model.

27. MAR03564, EC 3.1.1.13
   cholesterol-ester-5,8,11-eico + H2O -> cholesterol + H+ + mead acid  (lysosome)
   Genes: LIPA or CEL Closed in the default model.

28. MAR03565, EC 3.1.1.13
   cholesterol-ester-heneico + H2O -> cholesterol + H+ + henicosanoic acid  (lysosome)
   Genes: LIPA or CEL Closed in the default model.

29. MAR03566, EC 3.1.1.13
   cholesterol-ester-docosa + H2O -> behenic acid + cholesterol + H+  (lysosome)
   Genes: LIPA or CEL Closed in the default model.

30. MAR03567, EC 3.1.1.13
   cholesterol-ester-13-docose + H2O -> cholesterol + cis-erucic acid + H+  (lysosome)
   Genes: LIPA or CEL Closed in the default model.

31. MAR03568, EC 3.1.1.13
   cholesterol-ester-11-docose + H2O -> cholesterol + cis-cetoleic acid + H+  (lysosome)
   Genes: LIPA or CEL Closed in the default model.

32. MAR03569, EC 3.1.1.13
   cholesterol-ester-trico + H2O -> cholesterol + H+ + tricosanoic acid  (lysosome)
   Genes: LIPA or CEL Closed in the default model.

33. MAR03570, EC 3.1.1.13
   cholesterol-ester-tetraco + H2O -> cholesterol + H+ + lignocerate  (lysosome)
   Genes: LIPA or CEL Closed in the default model.

34. MAR03571, EC 3.1.1.13
   cholesterol-ester-15-tetra + H2O -> cholesterol + H+ + nervonic acid  (lysosome)
   Genes: LIPA or CEL Closed in the default model.

35. MAR03572, EC 3.1.1.13
   cholesterol-ester-hexacosa + H2O -> cerotic acid + cholesterol + H+  (lysosome)
   Genes: LIPA or CEL Closed in the default model.

36. MAR03573, EC 3.1.1.13
   cholesterol-ester-hexecose + H2O -> cholesterol + H+ + ximenic acid  (lysosome)
   Genes: LIPA or CEL Closed in the default model.

37. MAR03574, EC 3.1.1.13
   cholesterol-ester-linolen + H2O -> cholesterol + H+ + linolenate  (lysosome)
   Genes: LIPA or CEL Closed in the default model.

38. MAR03575, EC 3.1.1.13
   cholesterol-ester-6,9,12,15-octa + H2O -> cholesterol + H+ + stearidonic acid  (lysosome)
   Genes: LIPA or CEL Closed in the default model.

39. MAR03576, EC 3.1.1.13
   cholesterol-ester-8,11,14,17-eico + H2O -> cholesterol + H+ + omega-3-arachidonic acid  (lysosome)
   Genes: LIPA or CEL Closed in the default model.

40. MAR03577, EC 3.1.1.13
   cholesterol-ester-5,8,11,14,17-eico + H2O -> cholesterol + EPA + H+  (lysosome)
   Genes: LIPA or CEL Closed in the default model.

41. MAR03578, EC 3.1.1.13
   cholesterol-ester-7,10,13,16,19-docosa + H2O -> cholesterol + DPA + H+  (lysosome)
   Genes: LIPA or CEL Closed in the default model.

42. MAR03579, EC 3.1.1.13
   cholesterol-ester-9,12,15,18,21-tetra + H2O -> (9Z,12Z,15Z,18Z,21Z)-TPA + cholesterol + H+  (lysosome)
   Genes: LIPA or CEL Closed in the default model.

43. MAR03580, EC 3.1.1.13
   cholesterol-ester-6,9,12,15,18,21-tetra + H2O -> (6Z,9Z,12Z,15Z,18Z,21Z)-THA + cholesterol + H+  (lysosome)
   Genes: LIPA or CEL Closed in the default model.

44. MAR03581, EC 3.1.1.13
   cholesterol-ester-4,7,10,13,16,19-doco + H2O -> cholesterol + DHA + H+  (lysosome)
   Genes: LIPA or CEL Closed in the default model.

45. MAR03582, EC 3.1.1.13
   cholesterol-ester-11,14,17-eico + H2O -> (11Z,14Z,17Z)-eicosatrienoic acid + cholesterol + H+  (lysosome)
   Genes: LIPA or CEL Closed in the default model.

46. MAR03583, EC 3.1.1.13
   cholesterol-ester-13,16,19-doco + H2O -> 13,16,19-docosatrienoic acid + cholesterol + H+  (lysosome)
   Genes: LIPA or CEL Closed in the default model.

47. MAR03584, EC 3.1.1.13
   cholesterol-ester-10,13,16,19-docosa + H2O -> 10,13,16,19-docosatetraenoic acid + cholesterol + H+  (lysosome)
   Genes: LIPA or CEL Closed in the default model.

48. MAR03585, EC 3.1.1.13
   cholesterol-ester-12,15,18,21-tetracosa + H2O -> 12,15,18,21-tetracosatetraenoic acid + cholesterol + H+  (lysosome)
   Genes: LIPA or CEL Closed in the default model.

49. MAR03586, EC 3.1.1.13
   cholesterol-ester-lin + H2O -> cholesterol + H+ + linoleate  (lysosome)
   Genes: LIPA or CEL
   Evidence: PMID 11230747, 8112342 Closed in the default model.

50. MAR03587, EC 3.1.1.13
   cholesterol-ester-gamma-lin + H2O -> cholesterol + gamma-linolenate + H+  (lysosome)
   Genes: LIPA or CEL Closed in the default model.

51. MAR03588, EC 3.1.1.13
   cholesterol-ester-dihomo-gamma + H2O -> cholesterol + dihomo-gamma-linolenate + H+  (lysosome)
   Genes: LIPA or CEL Closed in the default model.

52. MAR03589, EC 3.1.1.13
   cholesterol-ester-arach + H2O -> arachidonate + cholesterol + H+  (lysosome)
   Genes: LIPA or CEL
   Evidence: PMID 11230747, 8112342 Closed in the default model.

53. MAR03590, EC 3.1.1.13
   cholesterol-ester-7,10,13,16-docosa + H2O -> adrenic acid + cholesterol + H+  (lysosome)
   Genes: LIPA or CEL Closed in the default model.

54. MAR03591, EC 3.1.1.13
   cholesterol-ester-9,12,15,18-tetraco + H2O -> (9Z,12Z,15Z,18Z)-TTA + cholesterol + H+  (lysosome)
   Genes: LIPA or CEL Closed in the default model.

55. MAR03592, EC 3.1.1.13
   cholesterol-ester-6,9,12,15,18-tetraco + H2O -> (6Z,9Z,12Z,15Z,18Z)-TPA + cholesterol + H+  (lysosome)
   Genes: LIPA or CEL Closed in the default model.

56. MAR03593, EC 3.1.1.13
   cholesterol-ester-4,7,10,13,16-docosa + H2O -> (4Z,7Z,10Z,13Z,16Z)-DPA + cholesterol + H+  (lysosome)
   Genes: LIPA or CEL Closed in the default model.

57. MAR03594, EC 3.1.1.13
   cholesterol-ester-11,14-eicosa + H2O -> (11Z,14Z)-eicosadienoic acid + cholesterol + H+  (lysosome)
   Genes: LIPA or CEL Closed in the default model.

58. MAR03595, EC 3.1.1.13
   cholesterol-ester-13,16-docosa + H2O -> (13Z,16Z)-docosadienoic acid + cholesterol + H+  (lysosome)
   Genes: LIPA or CEL Closed in the default model.

59. MAR03596, EC 3.1.1.13
   cholesterol-ester-10,13,16-docosa + H2O -> 10,13,16-docosatriynoic acid + cholesterol + H+  (lysosome)
   Genes: LIPA or CEL Closed in the default model.

60. MAR03625, EC 2.3.1.26
   cholesterol + lauroyl-CoA -> cholesterol-ester-laur + CoA  (endoplasmic reticulum)
   Genes: SOAT1 or SOAT2

61. MAR03684, EC 3.1.1.13
   cholesterol-ester-laur + H2O -> cholesterol + H+ + lauric acid  (endoplasmic reticulum)
   Genes: LIPA or CEL Closed in the default model.

62. MAR03626, EC 2.3.1.26
   cholesterol + tridecanoyl-CoA -> cholesterol-ester-tridec + CoA  (endoplasmic reticulum)
   Genes: SOAT1 or SOAT2

63. MAR03685, EC 3.1.1.13
   cholesterol-ester-tridec + H2O -> cholesterol + H+ + tridecylic acid  (endoplasmic reticulum)
   Genes: LIPA or CEL Closed in the default model.

64. MAR03627, EC 2.3.1.26
   cholesterol + myristoyl-CoA -> cholesterol-ester-myrist + CoA  (endoplasmic reticulum)
   Genes: SOAT1 or SOAT2

65. MAR03686, EC 3.1.1.13
   cholesterol-ester-myrist + H2O -> cholesterol + H+ + myristic acid  (endoplasmic reticulum)
   Genes: LIPA or CEL Closed in the default model.

66. MAR03628, EC 2.3.1.26
   (9E)-tetradecenoyl-CoA + cholesterol -> cholesterol-ester-9-tetrade + CoA  (endoplasmic reticulum)
   Genes: SOAT1 or SOAT2

67. MAR03687, EC 3.1.1.13
   cholesterol-ester-9-tetrade + H2O -> (9E)-tetradecenoic acid + cholesterol + H+  (endoplasmic reticulum)
   Genes: LIPA or CEL Closed in the default model.

68. MAR03629, EC 2.3.1.26
   (7Z)-tetradecenoyl-CoA + cholesterol -> cholesterol-ester-7-tetrade + CoA  (endoplasmic reticulum)
   Genes: SOAT1 or SOAT2

69. MAR03688, EC 3.1.1.13
   cholesterol-ester-7-tetrade + H2O -> (7Z)-tetradecenoic acid + cholesterol + H+  (endoplasmic reticulum)
   Genes: LIPA or CEL Closed in the default model.

70. MAR03630, EC 2.3.1.26
   5-tetradecenoyl-CoA + cholesterol -> cholesterol-ester-5-tetra + CoA  (endoplasmic reticulum)
   Genes: SOAT1 or SOAT2

71. MAR03689, EC 3.1.1.13
   cholesterol-ester-5-tetra + H2O -> cholesterol + H+ + physeteric acid  (endoplasmic reticulum)
   Genes: LIPA or CEL Closed in the default model.

72. MAR03631, EC 2.3.1.26
   cholesterol + pentadecanoyl-CoA -> cholesterol-ester-penta + CoA  (endoplasmic reticulum)
   Genes: SOAT1 or SOAT2

73. MAR03690, EC 3.1.1.13
   cholesterol-ester-penta + H2O -> cholesterol + H+ + pentadecylic acid  (endoplasmic reticulum)
   Genes: LIPA or CEL Closed in the default model.

74. MAR03632, EC 2.3.1.26
   cholesterol + palmitoyl-CoA -> cholesterol-ester-palm + CoA  (endoplasmic reticulum)
   Genes: SOAT1 or SOAT2
   Evidence: PMID 2760547, 7822296, 9242919

75. MAR03691, EC 3.1.1.13
   cholesterol-ester-palm + H2O -> cholesterol + H+ + palmitate  (endoplasmic reticulum)
   Genes: LIPA or CEL
   Evidence: PMID 11230747, 8112342 Closed in the default model.

76. MAR03633, EC 2.3.1.26
   7-hexadecenoyl-CoA + cholesterol -> cholesterol-ester-7-hexa + CoA  (endoplasmic reticulum)
   Genes: SOAT1 or SOAT2

77. MAR03692, EC 3.1.1.13
   cholesterol-ester-7-hexa + H2O -> 7-palmitoleic acid + cholesterol + H+  (endoplasmic reticulum)
   Genes: LIPA or CEL Closed in the default model.

78. MAR03634, EC 2.3.1.26
   cholesterol + palmitoleoyl-CoA -> cholesterol-ester-palmn + CoA  (endoplasmic reticulum)
   Genes: SOAT1 or SOAT2
   Evidence: PMID 2760547, 7822296, 9242919

79. MAR03693, EC 3.1.1.13
   cholesterol-ester-palmn + H2O -> cholesterol + H+ + palmitolate  (endoplasmic reticulum)
   Genes: LIPA or CEL
   Evidence: PMID 11230747, 8112342 Closed in the default model.

80. MAR03635, EC 2.3.1.26
   cholesterol + heptadecanoyl-CoA -> cholesterol-ester-hepta + CoA  (endoplasmic reticulum)
   Genes: SOAT1 or SOAT2

81. MAR03694, EC 3.1.1.13
   cholesterol-ester-hepta + H2O -> cholesterol + H+ + margaric acid  (endoplasmic reticulum)
   Genes: LIPA or CEL Closed in the default model.

82. MAR03636, EC 2.3.1.26
   (10Z)-heptadecenoyl-CoA + cholesterol -> cholesterol-ester-10-hepta + CoA  (endoplasmic reticulum)
   Genes: SOAT1 or SOAT2

83. MAR03695, EC 3.1.1.13
   cholesterol-ester-10-hepta + H2O -> (10Z)-heptadecenoic acid + cholesterol + H+  (endoplasmic reticulum)
   Genes: LIPA or CEL Closed in the default model.

84. MAR03637, EC 2.3.1.26
   9-heptadecenoyl-CoA + cholesterol -> cholesterol-ester-9-heptade + CoA  (endoplasmic reticulum)
   Genes: SOAT1 or SOAT2

85. MAR03696, EC 3.1.1.13
   cholesterol-ester-9-heptade + H2O -> 9-heptadecylenic acid + cholesterol + H+  (endoplasmic reticulum)
   Genes: LIPA or CEL Closed in the default model.

86. MAR03638, EC 2.3.1.26
   cholesterol + stearoyl-CoA -> cholesterol-ester-stea + CoA  (endoplasmic reticulum)
   Genes: SOAT1 or SOAT2
   Evidence: PMID 2760547, 7822296, 9242919

87. MAR03697, EC 3.1.1.13
   cholesterol-ester-stea + H2O -> cholesterol + H+ + stearate  (endoplasmic reticulum)
   Genes: LIPA or CEL
   Evidence: PMID 11230747, 8112342 Closed in the default model.

88. MAR03639, EC 2.3.1.26
   (13Z)-octadecenoyl-CoA + cholesterol -> cholesterol-ester-13-octade + CoA  (endoplasmic reticulum)
   Genes: SOAT1 or SOAT2

89. MAR03698, EC 3.1.1.13
   cholesterol-ester-13-octade + H2O -> (13Z)-octadecenoic acid + cholesterol + H+  (endoplasmic reticulum)
   Genes: LIPA or CEL Closed in the default model.

90. MAR03640, EC 2.3.1.26
   cholesterol + cis-vaccenoyl-CoA -> cholesterol-ester-cis-vac + CoA  (endoplasmic reticulum)
   Genes: SOAT1 or SOAT2

91. MAR03699, EC 3.1.1.13
   cholesterol-ester-cis-vac + H2O -> cholesterol + cis-vaccenic acid + H+  (endoplasmic reticulum)
   Genes: LIPA or CEL Closed in the default model.

92. MAR03641, EC 2.3.1.26
   cholesterol + oleoyl-CoA -> cholesterol-ester-ol + CoA  (endoplasmic reticulum)
   Genes: SOAT1 or SOAT2
   Evidence: PMID 2760547, 7822296, 9242919

93. MAR03700, EC 3.1.1.13
   cholesterol-ester-ol + H2O -> cholesterol + H+ + oleate  (endoplasmic reticulum)
   Genes: LIPA or CEL
   Evidence: PMID 11230747, 8112342 Closed in the default model.

94. MAR03642, EC 2.3.1.26
   (9E)-octadecenoyl-CoA + cholesterol -> cholesterol-ester-9-octa + CoA  (endoplasmic reticulum)
   Genes: SOAT1 or SOAT2

95. MAR03701, EC 3.1.1.13
   cholesterol-ester-9-octa + H2O -> cholesterol + elaidate + H+  (endoplasmic reticulum)
   Genes: LIPA or CEL Closed in the default model.

96. MAR03643, EC 2.3.1.26
   (7Z)-octadecenoyl-CoA + cholesterol -> cholesterol-ester-7-octade + CoA  (endoplasmic reticulum)
   Genes: SOAT1 or SOAT2

97. MAR03644, EC 2.3.1.26
   (6Z,9Z)-octadecadienoyl-CoA + cholesterol -> cholesterol-ester-6,9-octa + CoA  (endoplasmic reticulum)
   Genes: SOAT1 or SOAT2

98. MAR03703, EC 3.1.1.13
   cholesterol-ester-6,9-octa + H2O -> (6Z,9Z)-octadecadienoic acid + cholesterol + H+  (endoplasmic reticulum)
   Genes: LIPA or CEL Closed in the default model.

99. MAR03645, EC 2.3.1.26
   cholesterol + nonadecanoyl-CoA -> cholesterol-ester-nanode + CoA  (endoplasmic reticulum)
   Genes: SOAT1 or SOAT2

100. MAR03704, EC 3.1.1.13
   cholesterol-ester-nanode + H2O -> cholesterol + H+ + nonadecylic acid  (endoplasmic reticulum)
   Genes: LIPA or CEL Closed in the default model.

101. MAR03646, EC 2.3.1.26
   cholesterol + eicosanoyl-CoA -> cholesterol-ester-eico + CoA  (endoplasmic reticulum)
   Genes: SOAT1 or SOAT2

102. MAR03705, EC 3.1.1.13
   cholesterol-ester-eico + H2O -> cholesterol + eicosanoate + H+  (endoplasmic reticulum)
   Genes: LIPA or CEL Closed in the default model.

103. MAR03647, EC 2.3.1.26
   (13Z)-eicosenoyl-CoA + cholesterol -> cholesterol-ester-13-eicose + CoA  (endoplasmic reticulum)
   Genes: SOAT1 or SOAT2

104. MAR03706, EC 3.1.1.13
   cholesterol-ester-13-eicose + H2O -> (13Z)-eicosenoic acid + cholesterol + H+  (endoplasmic reticulum)
   Genes: LIPA or CEL Closed in the default model.

105. MAR03648, EC 2.3.1.26
   (11Z)-eicosenoyl-CoA + cholesterol -> cholesterol-ester-11-eico + CoA  (endoplasmic reticulum)
   Genes: SOAT1 or SOAT2

106. MAR03707, EC 3.1.1.13
   cholesterol-ester-11-eico + H2O -> cholesterol + cis-gondoic acid + H+  (endoplasmic reticulum)
   Genes: LIPA or CEL Closed in the default model.

107. MAR03649, EC 2.3.1.26
   9-eicosenoyl-CoA + cholesterol -> cholesterol-ester-9-eicose + CoA  (endoplasmic reticulum)
   Genes: SOAT1 or SOAT2

108. MAR03708, EC 3.1.1.13
   cholesterol-ester-9-eicose + H2O -> 9-eicosenoic acid + cholesterol + H+  (endoplasmic reticulum)
   Genes: LIPA or CEL Closed in the default model.

109. MAR03650, EC 2.3.1.26
   (8Z,11Z)-eicosadienoyl-CoA + cholesterol -> cholesterol-ester-8,11-eico + CoA  (endoplasmic reticulum)
   Genes: SOAT1 or SOAT2

110. MAR03709, EC 3.1.1.13
   cholesterol-ester-8,11-eico + H2O -> 8,11-eicosadienoic acid + cholesterol + H+  (endoplasmic reticulum)
   Genes: LIPA or CEL Closed in the default model.

111. MAR03651, EC 2.3.1.26
   (5Z,8Z,11Z)-eicosatrienoyl-CoA + cholesterol -> cholesterol-ester-5,8,11-eico + CoA  (endoplasmic reticulum)
   Genes: SOAT1 or SOAT2

112. MAR03710, EC 3.1.1.13
   cholesterol-ester-5,8,11-eico + H2O -> cholesterol + H+ + mead acid  (endoplasmic reticulum)
   Genes: LIPA or CEL Closed in the default model.

113. MAR03652, EC 2.3.1.26
   cholesterol + heneicosanoyl-CoA -> cholesterol-ester-heneico + CoA  (endoplasmic reticulum)
   Genes: SOAT1 or SOAT2

114. MAR03711, EC 3.1.1.13
   cholesterol-ester-heneico + H2O -> cholesterol + H+ + henicosanoic acid  (endoplasmic reticulum)
   Genes: LIPA or CEL Closed in the default model.

115. MAR03653, EC 2.3.1.26
   cholesterol + docosanoyl-CoA -> cholesterol-ester-docosa + CoA  (endoplasmic reticulum)
   Genes: SOAT1 or SOAT2

116. MAR03712, EC 3.1.1.13
   cholesterol-ester-docosa + H2O -> behenic acid + cholesterol + H+  (endoplasmic reticulum)
   Genes: LIPA or CEL Closed in the default model.

117. MAR03654, EC 2.3.1.26
   (13Z)-docosenoyl-CoA + cholesterol -> cholesterol-ester-13-docose + CoA  (endoplasmic reticulum)
   Genes: SOAT1 or SOAT2

118. MAR03713, EC 3.1.1.13
   cholesterol-ester-13-docose + H2O -> cholesterol + cis-erucic acid + H+  (endoplasmic reticulum)
   Genes: LIPA or CEL Closed in the default model.

119. MAR03655, EC 2.3.1.26
   (11Z)-docosenoyl-CoA + cholesterol -> cholesterol-ester-11-docose + CoA  (endoplasmic reticulum)
   Genes: SOAT1 or SOAT2

120. MAR03714, EC 3.1.1.13
   cholesterol-ester-11-docose + H2O -> cholesterol + cis-cetoleic acid + H+  (endoplasmic reticulum)
   Genes: LIPA or CEL Closed in the default model.

121. MAR03656, EC 2.3.1.26
   cholesterol + tricosanoyl-CoA -> cholesterol-ester-trico + CoA  (endoplasmic reticulum)
   Genes: SOAT1 or SOAT2

122. MAR03715, EC 3.1.1.13
   cholesterol-ester-trico + H2O -> cholesterol + H+ + tricosanoic acid  (endoplasmic reticulum)
   Genes: LIPA or CEL Closed in the default model.

123. MAR03657, EC 2.3.1.26
   cholesterol + tetracosanoyl-CoA -> cholesterol-ester-tetraco + CoA  (endoplasmic reticulum)
   Genes: SOAT1 or SOAT2

124. MAR03716, EC 3.1.1.13
   cholesterol-ester-tetraco + H2O -> cholesterol + H+ + lignocerate  (endoplasmic reticulum)
   Genes: LIPA or CEL Closed in the default model.

125. MAR03658, EC 2.3.1.26
   (15Z)-tetracosenoyl-CoA + cholesterol -> cholesterol-ester-15-tetra + CoA  (endoplasmic reticulum)
   Genes: SOAT1 or SOAT2

126. MAR03717, EC 3.1.1.13
   cholesterol-ester-15-tetra + H2O -> cholesterol + H+ + nervonic acid  (endoplasmic reticulum)
   Genes: LIPA or CEL Closed in the default model.

127. MAR03659, EC 2.3.1.26
   cholesterol + hexacosanoyl-CoA -> cholesterol-ester-hexacosa + CoA  (endoplasmic reticulum)
   Genes: SOAT1 or SOAT2

128. MAR03718, EC 3.1.1.13
   cholesterol-ester-hexacosa + H2O -> cerotic acid + cholesterol + H+  (endoplasmic reticulum)
   Genes: LIPA or CEL Closed in the default model.

129. MAR03660, EC 2.3.1.26
   cholesterol + hexacosenoyl-CoA -> cholesterol-ester-hexecose + CoA  (endoplasmic reticulum)
   Genes: SOAT1 or SOAT2

130. MAR03719, EC 3.1.1.13
   cholesterol-ester-hexecose + H2O -> cholesterol + H+ + ximenic acid  (endoplasmic reticulum)
   Genes: LIPA or CEL Closed in the default model.

131. MAR03661, EC 2.3.1.26
   cholesterol + linolenoyl-CoA -> cholesterol-ester-linolen + CoA  (endoplasmic reticulum)
   Genes: SOAT1 or SOAT2
   Evidence: PMID 2760547, 7822296, 9242919

132. MAR03720, EC 3.1.1.13
   cholesterol-ester-linolen + H2O -> cholesterol + H+ + linolenate  (endoplasmic reticulum)
   Genes: LIPA or CEL
   Evidence: PMID 11230747, 8112342 Closed in the default model.

133. MAR03662, EC 2.3.1.26
   (6Z,9Z,12Z,15Z)-octadecatetraenoyl-CoA + cholesterol -> cholesterol-ester-6,9,12,15-octa + CoA  (endoplasmic reticulum)
   Genes: SOAT1 or SOAT2

134. MAR03721, EC 3.1.1.13
   cholesterol-ester-6,9,12,15-octa + H2O -> cholesterol + H+ + stearidonic acid  (endoplasmic reticulum)
   Genes: LIPA or CEL Closed in the default model.

135. MAR03663, EC 2.3.1.26
   (8Z,11Z,14Z,17Z)-eicosatetraenoyl-CoA + cholesterol -> cholesterol-ester-8,11,14,17-eico + CoA  (endoplasmic reticulum)
   Genes: SOAT1 or SOAT2

136. MAR03722, EC 3.1.1.13
   cholesterol-ester-8,11,14,17-eico + H2O -> cholesterol + H+ + omega-3-arachidonic acid  (endoplasmic reticulum)
   Genes: LIPA or CEL Closed in the default model.

137. MAR03664, EC 2.3.1.26
   (5Z,8Z,11Z,14Z,17Z)-eicosapentaenoyl-CoA + cholesterol -> cholesterol-ester-5,8,11,14,17-eico + CoA  (endoplasmic reticulum)
   Genes: SOAT1 or SOAT2

138. MAR03723, EC 3.1.1.13
   cholesterol-ester-5,8,11,14,17-eico + H2O -> cholesterol + EPA + H+  (endoplasmic reticulum)
   Genes: LIPA or CEL Closed in the default model.

139. MAR03665, EC 2.3.1.26
   (7Z,10Z,13Z,16Z,19Z)-docosapentaenoyl-CoA + cholesterol -> cholesterol-ester-7,10,13,16,19-docosa + CoA  (endoplasmic reticulum)
   Genes: SOAT1 or SOAT2

140. MAR03724, EC 3.1.1.13
   cholesterol-ester-7,10,13,16,19-docosa + H2O -> cholesterol + DPA + H+  (endoplasmic reticulum)
   Genes: LIPA or CEL Closed in the default model.

141. MAR03666, EC 2.3.1.26
   (9Z,12Z,15Z,18Z,21Z)-tetracosapentaenoyl-CoA + cholesterol -> cholesterol-ester-9,12,15,18,21-tetra + CoA  (endoplasmic reticulum)
   Genes: SOAT1 or SOAT2

142. MAR03725, EC 3.1.1.13
   cholesterol-ester-9,12,15,18,21-tetra + H2O -> (9Z,12Z,15Z,18Z,21Z)-TPA + cholesterol + H+  (endoplasmic reticulum)
   Genes: LIPA or CEL Closed in the default model.

143. MAR03667, EC 2.3.1.26
   (6Z,9Z,12Z,15Z,18Z,21Z)-tetracosahexaenoyl-CoA + cholesterol -> cholesterol-ester-6,9,12,15,18,21-tetra + CoA  (endoplasmic reticulum)
   Genes: SOAT1 or SOAT2

144. MAR03726, EC 3.1.1.13
   cholesterol-ester-6,9,12,15,18,21-tetra + H2O -> (6Z,9Z,12Z,15Z,18Z,21Z)-THA + cholesterol + H+  (endoplasmic reticulum)
   Genes: LIPA or CEL Closed in the default model.

145. MAR03668, EC 2.3.1.26
   (4Z,7Z,10Z,13Z,16Z,19Z)-docosahexaenoyl-CoA + cholesterol -> cholesterol-ester-4,7,10,13,16,19-doco + CoA  (endoplasmic reticulum)
   Genes: SOAT1 or SOAT2

146. MAR03727, EC 3.1.1.13
   cholesterol-ester-4,7,10,13,16,19-doco + H2O -> cholesterol + DHA + H+  (endoplasmic reticulum)
   Genes: LIPA or CEL Closed in the default model.

147. MAR03669, EC 2.3.1.26
   (11Z,14Z,17Z)-eicosatrienoyl-CoA + cholesterol -> cholesterol-ester-11,14,17-eico + CoA  (endoplasmic reticulum)
   Genes: SOAT1 or SOAT2

148. MAR03728, EC 3.1.1.13
   cholesterol-ester-11,14,17-eico + H2O -> (11Z,14Z,17Z)-eicosatrienoic acid + cholesterol + H+  (endoplasmic reticulum)
   Genes: LIPA or CEL Closed in the default model.

149. MAR03670, EC 2.3.1.26
   13,16,19-docosatrienoyl-CoA + cholesterol -> cholesterol-ester-13,16,19-doco + CoA  (endoplasmic reticulum)
   Genes: SOAT1 or SOAT2

150. MAR03729, EC 3.1.1.13
   cholesterol-ester-13,16,19-doco + H2O -> 13,16,19-docosatrienoic acid + cholesterol + H+  (endoplasmic reticulum)
   Genes: LIPA or CEL Closed in the default model.

151. MAR03671, EC 2.3.1.26
   10,13,16,19-docosatetraenoyl-CoA + cholesterol -> cholesterol-ester-10,13,16,19-docosa + CoA  (endoplasmic reticulum)
   Genes: SOAT1 or SOAT2

152. MAR03672, EC 2.3.1.26
   12,15,18,21-tetracosatetraenoyl-CoA + cholesterol -> cholesterol-ester-12,15,18,21-tetracosa + CoA  (endoplasmic reticulum)
   Genes: SOAT1 or SOAT2

153. MAR03673, EC 2.3.1.26
   cholesterol + linoleoyl-CoA -> cholesterol-ester-lin + CoA  (endoplasmic reticulum)
   Genes: SOAT1 or SOAT2
   Evidence: PMID 2760547, 7822296, 9242919

154. MAR03732, EC 3.1.1.13
   cholesterol-ester-lin + H2O -> cholesterol + H+ + linoleate  (endoplasmic reticulum)
   Genes: LIPA or CEL
   Evidence: PMID 11230747, 8112342 Closed in the default model.

155. MAR03674, EC 2.3.1.26
   cholesterol + gamma-linolenoyl-CoA -> cholesterol-ester-gamma-lin + CoA  (endoplasmic reticulum)
   Genes: SOAT1 or SOAT2
   Evidence: PMID 2760547, 7822296, 9242919

156. MAR03733, EC 3.1.1.13
   cholesterol-ester-gamma-lin + H2O -> cholesterol + gamma-linolenate + H+  (endoplasmic reticulum)
   Genes: LIPA or CEL
   Evidence: PMID 11230747, 8112342 Closed in the default model.

157. MAR03675, EC 2.3.1.26
   cholesterol + dihomo-gamma-linolenoyl-CoA -> cholesterol-ester-dihomo-gamma + CoA  (endoplasmic reticulum)
   Genes: SOAT1 or SOAT2

158. MAR03734, EC 3.1.1.13
   cholesterol-ester-dihomo-gamma + H2O -> cholesterol + dihomo-gamma-linolenate + H+  (endoplasmic reticulum)
   Genes: LIPA or CEL Closed in the default model.

159. MAR03676, EC 2.3.1.26
   arachidonyl-CoA + cholesterol -> cholesterol-ester-arach + CoA  (endoplasmic reticulum)
   Genes: SOAT1 or SOAT2
   Evidence: PMID 2760547, 7822296, 9242919

160. MAR03735, EC 3.1.1.13
   cholesterol-ester-arach + H2O -> arachidonate + cholesterol + H+  (endoplasmic reticulum)
   Genes: LIPA or CEL
   Evidence: PMID 11230747, 8112342 Closed in the default model.

161. MAR03677, EC 2.3.1.26
   (7Z,10Z,13Z,16Z)-docosatetraenoyl-CoA + cholesterol -> cholesterol-ester-7,10,13,16-docosa + CoA  (endoplasmic reticulum)
   Genes: SOAT1 or SOAT2

162. MAR03736, EC 3.1.1.13
   cholesterol-ester-7,10,13,16-docosa + H2O -> adrenic acid + cholesterol + H+  (endoplasmic reticulum)
   Genes: LIPA or CEL Closed in the default model.

163. MAR03678, EC 2.3.1.26
   (9Z,12Z,15Z,18Z)-tetracosatetraenoyl-CoA + cholesterol -> cholesterol-ester-9,12,15,18-tetraco + CoA  (endoplasmic reticulum)
   Genes: SOAT1 or SOAT2

164. MAR03737, EC 3.1.1.13
   cholesterol-ester-9,12,15,18-tetraco + H2O -> (9Z,12Z,15Z,18Z)-TTA + cholesterol + H+  (endoplasmic reticulum)
   Genes: LIPA or CEL Closed in the default model.

165. MAR03679, EC 2.3.1.26
   (6Z,9Z,12Z,15Z,18Z)-tetracosapentaenoyl-CoA + cholesterol -> cholesterol-ester-6,9,12,15,18-tetraco + CoA  (endoplasmic reticulum)
   Genes: SOAT1 or SOAT2

166. MAR03738, EC 3.1.1.13
   cholesterol-ester-6,9,12,15,18-tetraco + H2O -> (6Z,9Z,12Z,15Z,18Z)-TPA + cholesterol + H+  (endoplasmic reticulum)
   Genes: LIPA or CEL Closed in the default model.

167. MAR03680, EC 2.3.1.26
   (4Z,7Z,10Z,13Z,16Z)-docosapentaenoyl-CoA + cholesterol -> cholesterol-ester-4,7,10,13,16-docosa + CoA  (endoplasmic reticulum)
   Genes: SOAT1 or SOAT2

168. MAR03739, EC 3.1.1.13
   cholesterol-ester-4,7,10,13,16-docosa + H2O -> (4Z,7Z,10Z,13Z,16Z)-DPA + cholesterol + H+  (endoplasmic reticulum)
   Genes: LIPA or CEL Closed in the default model.

169. MAR03681, EC 2.3.1.26
   (11Z,14Z)-eicosadienoyl-CoA + cholesterol -> cholesterol-ester-11,14-eicosa + CoA  (endoplasmic reticulum)
   Genes: SOAT1 or SOAT2

170. MAR03740, EC 3.1.1.13
   cholesterol-ester-11,14-eicosa + H2O -> (11Z,14Z)-eicosadienoic acid + cholesterol + H+  (endoplasmic reticulum)
   Genes: LIPA or CEL Closed in the default model.

171. MAR03682, EC 2.3.1.26
   (13Z,16Z)-docosadienoyl-CoA + cholesterol -> cholesterol-ester-13,16-docosa + CoA  (endoplasmic reticulum)
   Genes: SOAT1 or SOAT2

172. MAR03741, EC 3.1.1.13
   cholesterol-ester-13,16-docosa + H2O -> (13Z,16Z)-docosadienoic acid + cholesterol + H+  (endoplasmic reticulum)
   Genes: LIPA or CEL Closed in the default model.

173. MAR03683, EC 2.3.1.26
   10,13,16-docosatrienoyl-CoA + cholesterol -> cholesterol-ester-10,13,16-docosa + CoA  (endoplasmic reticulum)
   Genes: SOAT1 or SOAT2

Genes: LIPA, CEL, SOAT1, SOAT2